# Cardiolipin Biosynthesis CL(i-12:0/18:2(9Z,11Z)/a-25:0/i-17:0) (SMP0049223, PW050131)

Organism: Homo sapiens
Category: Disease

## Summary
Cardiolipin (CL) is an important component of the inner mitochondrial membrane where it constitutes about 20% of the total lipid composition. It is essential for the optimal function of numerous enzymes that are involved in mitochondrial energy metabolism. (Wikipedia) Cardiolipin biosynthesis occurs mainly in the mitochondria, but there also exists an alternative synthesis route for CDP-diacylglycerol that takes place in the endoplasmic reticulum. This second route may supplement this pathway. All membrane-localized enzymes are coloured dark green in the image. First, dihydroxyacetone phosphate (or glycerone phosphate) from glycolysis is used by the cytosolic enzyme glycerol-3-phosphate dehydrogenase [NAD(+)] to synthesize sn-glycerol 3-phosphate. Second, the mitochondrial outer membrane enzyme glycerol-3-phosphate acyltransferase esterifies an acyl-group to the sn-1 position of sn-glycerol 3-phosphate to form 1-acyl-sn-glycerol 3-phosphate (lysophosphatidic acid or LPA). Third, the enzyme 1-acyl-sn-glycerol-3-phosphate acyltransferase converts LPA into phosphatidic acid (PA or 1,2-diacyl-sn-glycerol 3-phosphate) by esterifying an acyl-group to the sn-2 position of the glycerol backbone. PA is then transferred to the inner mitochondrial membrane to continue cardiolipin synthesis. Fourth, magnesium-dependent phosphatidate cytidylyltransferase catalyzes the conversion of PA into CDP-diacylglycerol. Fifth, CDP-diacylglycerol--glycerol-3-phosphate 3-phosphatidyltransferase synthesizes phosphatidylglycerophosphate (PGP). Sixth, phosphatidylglycerophosphatase and protein-tyrosine phosphatase dephosphorylates PGP to form phosphatidylglycerol (PG). Last, cardiolipin synthase catalyzes the synthesis of cardiolipin by transferring a phosphatidyl group from a second CDP-diacylglycerol to PG. It requires a divalent metal cation cofactor. Newly synthesized cardiolipins undergo remodeling, a process carried out by the enzyme tafazzin. A mutated tafazzin gene disrupts this post-synthetic remodeling and causes Barth syndrome (BTHS), an X-linked human disease (PMID: 16973164). BTHS patients seem to lack acyl specificity and consequently, many potential cardiolipin species can exist (PMID: 16226238).

## Proteins
Phosphatidate cytidylyltransferase 2 (CDS2, O95674); Cardiolipin synthase (CRLS1, Q9UJA2); CDP-diacylglycerol--glycerol-3-phosphate 3-phosphatidyltransferase, mitochondrial (PGS1, Q32NB8); Glycerol-3-phosphate acyltransferase 1, mitochondrial (GPAM, Q9HCL2); Glycerol-3-phosphate dehydrogenase [NAD(+)], cytoplasmic (GPD1, P21695); Phosphatidylglycerophosphatase and protein-tyrosine phosphatase 1 (PTPMT1, Q8WUK0); 1-acyl-sn-glycerol-3-phosphate acyltransferase epsilon (AGPAT5, Q9NUQ2)

## Metabolites
(9Z,11Z)-Octadecadienoyl-CoA; CDP-DG(a-25:0/i-17:0); CDP-DG(i-12:0/18:2(9Z,11Z)); CL(i-12:0/18:2(9Z,11Z)/a-25:0/i-17:0); Coenzyme A; Cytidine monophosphate; Cytidine triphosphate; Dihydroxyacetone phosphate; Glycerol 3-phosphate; Hydrogen Ion; Isododecanoyl-CoA; LPA(i-12:0/0:0); NAD; NADH; PA(i-12:0/18:2(9Z,11Z)); PG(i-12:0/18:2(9Z,11Z)); PGP(i-12:0/18:2(9Z,11Z)); Phosphate; Pyrophosphate; Water

## Steps
1. NADH + Dihydroxyacetone phosphate + Hydrogen Ion => NAD + Glycerol 3-phosphate; enzyme: Glycerol-3-phosphate dehydrogenase [NAD(+)], cytoplasmic (GPD1)
2. Isododecanoyl-CoA + Glycerol 3-phosphate => Coenzyme A + LPA(i-12:0/0:0); enzyme: Glycerol-3-phosphate acyltransferase 1, mitochondrial (GPAM)
3. LPA(i-12:0/0:0) + (9Z,11Z)-Octadecadienoyl-CoA => Coenzyme A + PA(i-12:0/18:2(9Z,11Z)); enzyme: 1-acyl-sn-glycerol-3-phosphate acyltransferase epsilon (AGPAT5)
4. Cytidine triphosphate + PA(i-12:0/18:2(9Z,11Z)) => CDP-DG(i-12:0/18:2(9Z,11Z)) + Pyrophosphate; enzyme: Phosphatidate cytidylyltransferase 2 (CDS2); EC 2.7.7.41
5. CDP-DG(i-12:0/18:2(9Z,11Z)) + Glycerol 3-phosphate => Cytidine monophosphate + PGP(i-12:0/18:2(9Z,11Z)); enzyme: CDP-diacylglycerol--glycerol-3-phosphate 3-phosphatidyltransferase, mitochondrial (PGS1); EC 2.7.8.5
6. PGP(i-12:0/18:2(9Z,11Z)) + Water => PG(i-12:0/18:2(9Z,11Z)) + Phosphate; enzyme: Phosphatidylglycerophosphatase and protein-tyrosine phosphatase 1 (PTPMT1)
7. PG(i-12:0/18:2(9Z,11Z)) + CDP-DG(a-25:0/i-17:0) => CL(i-12:0/18:2(9Z,11Z)/a-25:0/i-17:0) + Cytidine monophosphate; enzyme: Cardiolipin synthase (CRLS1)

## Linked pathways
Glycolysis via Dihydroxyacetone phosphate

## References
PMID 16678169, PMID 21173190, PMID 22409430, PMID 18238778, PMID 16460752, PMID 24549054, PMID 7772607, PMID 14702039, PMID 17974005